iECW_1372 (pascalaldo/bigg_models_data): Murein Biosynthesis
Organism: an organism or community that the file does not name
15 reactions and 10 genes.
The model file names no subsystems; reactions are grouped by the subsystem or pathway that their identifiers have in BiGG, VMH, KEGG or MetaCyc, so a group may be only a fragment of its pathway.

reaction | equation | compartment | EC | gene rule | PMID
murein polymerizing transglycosylase | 2 Undecaprenyl-diphospho-N-acetylmuramoyl-(N-acetylglucosamine)-L-ala-D-glu-meso-2,6-diaminopimeloyl-D-ala-D-ala [cytosol] → 2 H+ [cytosol] + two linked disacharide pentapeptide murein units (uncrosslinked, middle of chain) [periplasm] + 2 Undecaprenyl diphosphate [cytosol] | several | - | (ECW_m3651 and ECW_m1176) or (ECW_m0146 and ECW_m1176) or (ECW_m1176 and ECW_m2744) | -
murein crosslinking transpeptidase 1A:(A2pm->D-ala) (periplasm) | two linked disacharide pentapeptide murein units (uncrosslinked, middle of chain) → D-Alanine + two disacharide linked murein units, pentapeptide crosslinked tetrapeptide (A2pm->D-ala) (middle of chain) | periplasm | - | ECW_m0083 or ECW_m0689 or ECW_m0146 or ECW_m3651 | -
murein D,D-carboxypeptidase (murein5px4p) (periplasm) | H2O + two disacharide linked murein units, pentapeptide crosslinked tetrapeptide (A2pm->D-ala) (middle of chain) → D-Alanine + two disacharide linked murein units, tetrapeptide corsslinked tetrapeptide (A2pm->D-ala) (middle of chain) | periplasm | 3.4.16.4 | ECW_m0686 or ECW_m3454 or ECW_m0897 or ECW_m2169 | -
murein L,D-carboxypeptidase (murein5px4p) (periplasm) | H2O + two disacharide linked murein units, pentapeptide crosslinked tetrapeptide (A2pm->D-ala) (middle of chain) → D-Alanyl-D-alanine + two disacharide linked murein units, tripeptide crosslinked tetrapeptide (A2pm->D-ala) (middle of chain) | periplasm | 3.4.17.13 | - | -
murein crosslinking transpeptidase 1B:(A2pm->A2pm) (periplasm) | two linked disacharide pentapeptide murein units (uncrosslinked, middle of chain) → D-Alanyl-D-alanine + two disacharide linked murein units, pentapeptide corsslinked tripeptide (A2pm->A2pm) (middle of chain) | periplasm | - | ECW_m0146 or ECW_m3651 | -
murein L,D-carboxypeptidase (murein5px3p) (periplasm) | H2O + two disacharide linked murein units, pentapeptide corsslinked tripeptide (A2pm->A2pm) (middle of chain) → D-Alanyl-D-alanine + two disacharide linked murein units, tripeptide crosslinked tripeptide (A2pm->A2pm) (middle of chain) | periplasm | 3.4.17.13 | - | -
murein D,D-carboxypeptidase (murein5p5p) (periplasm) | H2O + two linked disacharide pentapeptide murein units (uncrosslinked, middle of chain) → D-Alanine + two linked disacharide pentapeptide and tetrapeptide murein units (uncrosslinked, middle of chain) | periplasm | 3.4.16.4 | ECW_m0686 or ECW_m3454 or ECW_m0897 or ECW_m2169 | -
murein D,D-carboxypeptidase (murein5p4p) (periplasm) | H2O + two linked disacharide pentapeptide and tetrapeptide murein units (uncrosslinked, middle of chain) → D-Alanine + two linked disacharide tetrapeptide murein units (uncrosslinked, middle of chain) | periplasm | 3.4.16.4 | ECW_m0686 or ECW_m3454 or ECW_m0897 or ECW_m2169 | -
murein L,D-carboxypeptidase (murein4p4p) (periplasm) | H2O + two linked disacharide tetrapeptide murein units (uncrosslinked, middle of chain) → D-Alanine + two linked disacharide tetrapeptide and tripeptide murein units (uncrosslinked, middle of chain) | periplasm | 3.4.17.13 | - | -
murein L,D-carboxypeptidase (murein4p3p) (periplasm) | H2O + two linked disacharide tetrapeptide and tripeptide murein units (uncrosslinked, middle of chain) → D-Alanine + two linked disacharide tripeptide murein units (uncrosslinked, middle of chain) | periplasm | 3.4.17.13 | - | -
murein L,D-carboxypeptidase (murein5p5p) (periplasm) | H2O + two linked disacharide pentapeptide murein units (uncrosslinked, middle of chain) → D-Alanyl-D-alanine + two linked disacharide pentapeptide and tripeptide murein units (uncrosslinked, middle of chain) | periplasm | 3.4.17.13 | - | -
murein D,D-carboxypeptidase (murein5p3p) (periplasm) | H2O + two linked disacharide pentapeptide and tripeptide murein units (uncrosslinked, middle of chain) → D-Alanine + two linked disacharide tetrapeptide and tripeptide murein units (uncrosslinked, middle of chain) | periplasm | 3.4.16.4 | ECW_m0686 or ECW_m3454 or ECW_m0897 or ECW_m2169 | -
murein polymerizing transglycosylase 2 (three linked units) | two linked disacharide pentapeptide murein units (uncrosslinked, middle of chain) [periplasm] + Undecaprenyl-diphospho-N-acetylmuramoyl-(N-acetylglucosamine)-L-ala-D-glu-meso-2,6-diaminopimeloyl-D-ala-D-ala [cytosol] → H+ [cytosol] + three linked disacharide pentapeptide murein units (uncrosslinked, middle of chain) [periplasm] + Undecaprenyl diphosphate [cytosol] | several | - | (ECW_m3651 and ECW_m1176) or (ECW_m0146 and ECW_m1176) or (ECW_m1176 and ECW_m2744) | -
murein crosslinking transpeptidase 1A:(A2pm->D-ala) (periplasm) | three linked disacharide pentapeptide murein units (uncrosslinked, middle of chain) → 2 D-Alanine + three disacharide linked murein units (pentapeptide crosslinked tetrapeptide (A2pm->D-ala) tetrapeptide corsslinked tetrapeptide (A2pm->D-ala)) (middle of chain) | periplasm | - | ECW_m0083 or ECW_m0689 or ECW_m3651 or ECW_m0146 | -
murein D,D-carboxypeptidase (murein5px4px4p) (periplasm) | H2O + three disacharide linked murein units (pentapeptide crosslinked tetrapeptide (A2pm->D-ala) tetrapeptide corsslinked tetrapeptide (A2pm->D-ala)) (middle of chain) → D-Alanine + three disacharide linked murein units (tetrapeptide crosslinked tetrapeptide (A2pm->D-ala) & tetrapeptide corsslinked tetrapeptide (A2pm->D-ala)) (middle of chain) | periplasm | 3.4.16.4 | ECW_m0686 or ECW_m3454 or ECW_m0897 or ECW_m2169 | -